39482.0 (lanl/friendlyNets): One carbon pool by folate
Organism: Faecalicatena contorta
9 reactions and 8 genes.
The model file names no subsystems; reactions are grouped by the subsystem or pathway that their identifiers have in BiGG, VMH, KEGG or MetaCyc, so a group may be only a fragment of its pathway.

1. 5-methyltetrahydrofolate:NADP+ oxidoreductase (rxn00910_c0), EC 1.5.1.20
   NADP + 5-Methyltetrahydrofolate ⇌ NADPH + 5-10-Methylenetetrahydrofolate + H+  (cytosol)
   Genes: WP_055152010.1 or metF

2. 5,10-methylenetetrahydrofolate:NADP+ oxidoreductase (rxn00907_c0), EC 1.5.1.5
   NADP + 5-10-Methylenetetrahydrofolate ⇌ 5-10-Methenyltetrahydrofolate + NADPH  (cytosol)
   Genes: WP_055153456.1

3. 5,10-Methenyltetrahydrofolate 5-hydrolase(decyclizing) (rxn01211_c0), EC 3.5.4.9
   H2O + 5-10-Methenyltetrahydrofolate ⇌ H+ + 10-Formyltetrahydrofolate  (cytosol)
   Genes: WP_055153456.1

4. rxn03005 (rxn03005_c0), EC 2.1.2.2
   N-Formyl-GAR + 2 H+ + Tetrahydrofolate ⇌ GAR + H2O + 5-10-Methenyltetrahydrofolate  (cytosol)
   Genes: WP_055150862.1

5. S-Aminomethyldihydrolipoylprotein:(6S)-tetrahydrofolate aminomethyltransferase (ammonia-forming) (rxn01652_c0), EC 2.1.2.10
   H2O + 5-10-Methenyltetrahydrofolate ⇌ H+ + 5-Formyltetrahydrofolate  (cytosol)
   Genes: WP_050639979.1

6. 5-Formyltetrahydrofolate cyclo-ligase (ADP-forming) (rxn01653_c0), EC 6.3.3.2
   5-Formyltetrahydrofolate + ATP → ADP + Phosphate + 5-10-Methenyltetrahydrofolate  (cytosol)
   Genes: WP_082203092.1

7. Formate:tetrahydrofolate ligase (ADP-forming) (rxn00690_c0), EC 6.3.4.3
   ATP + Formate + Tetrahydrofolate → ADP + Phosphate + 10-Formyltetrahydrofolate  (cytosol)
   Genes: WP_055153454.1

8. 5,6,7,8-Tetrahydrofolate:NADP+ oxidoreductase (rxn00686_c0), EC 1.5.1.3
   NADP + Tetrahydrofolate ⇌ NADPH + H+ + Dihydrofolate  (cytosol)
   Genes: WP_050641377.1

9. Dihydrofolate:NADP+ oxidoreductase (rxn01602_c0), EC 1.5.1.3
   Dihydrofolate + NADP ⇌ Folate + NADPH + H+  (cytosol)
   Genes: WP_050641377.1

Genes: WP_055152010.1, metF, WP_055153456.1, WP_082203092.1, WP_055153454.1, WP_055150862.1, WP_050639979.1, WP_050641377.1